A KEGG organism pathway
Organism: Hydrogenophaga sp. PBC (Prokaryotes > Bacteria > Betaproteobacteria > Hydrogenophaga)
Projected from a reference pathway through KEGG orthologs, so not all of it need apply to this organism.

[Reaction sequence 1]
Step 1: 3,4-Dihydroxyphenylacetate => 2-Hydroxy-5-carboxymethylmuconate semialdehyde. 3,4-Dihydroxyphenylacetate + Oxygen <=> 2-Hydroxy-5-carboxymethylmuconate semialdehyde (R03303, EC 1.13.11.15). Catalysed by 3,4-dihydroxyphenylacetate 2,3-dioxygenase: Q5W_21315.
Step 2: 2-Hydroxy-5-carboxymethylmuconate semialdehyde => 5-Carboxymethyl-2-hydroxymuconate. 2-Hydroxy-5-carboxymethylmuconate semialdehyde + NAD+ + H2O <=> 5-Carboxymethyl-2-hydroxymuconate + NADH + H+ (R04418, EC 1.1.1.312, 1.2.1.60). Catalysed by 5-carboxymethyl-2-hydroxymuconic-semialdehyde dehydrogenase: Q5W_21320; 2-hydroxy-4-carboxymuconate semialdehyde hemiacetal dehydrogenase: Q5W_10735.
Step 3: 5-Carboxymethyl-2-hydroxymuconate <=> 5-Carboxy-2-oxohept-3-enedioate (R04379, EC 5.3.3.10). Catalysed by 5-carboxymethyl-2-hydroxymuconate isomerase: Q5W_21310.
Step 4: 5-Carboxy-2-oxohept-3-enedioate => 2-Hydroxyhepta-2,4-dienedioate. 5-Carboxy-2-oxohept-3-enedioate <=> 2-Hydroxyhepta-2,4-dienedioate + CO2 (R04380, EC 4.1.1.68). Catalysed by 5-oxopent-3-ene-1,2,5-tricarboxylate decarboxylase / 2-hydroxyhepta-2,4-diene-1,7-dioate isomerase: Q5W_21325, Q5W_21330.
Step 5: 2-Hydroxyhepta-2,4-dienedioate => 2-Oxohept-3-enedioate. 2-Oxohept-3-enedioate <=> 2-Hydroxyhepta-2,4-dienedioate (R04134, EC 5.3.3.-). Catalysed by 5-oxopent-3-ene-1,2,5-tricarboxylate decarboxylase / 2-hydroxyhepta-2,4-diene-1,7-dioate isomerase: Q5W_21325, Q5W_21330.

[Reaction sequence 2]
Step 1: Terephthalate => (3S,4R)-3,4-Dihydroxycyclohexa-1,5-diene-1,4-dicarboxylate. Terephthalate + Oxygen + NADH + H+ <=> (3S,4R)-3,4-Dihydroxycyclohexa-1,5-diene-1,4-dicarboxylate + NAD+ (R05148, EC 1.14.12.15). Catalysed by terephthalate 1,2-dioxygenase oxygenase component alpha subunit: Q5W_19735; terephthalate 1,2-dioxygenase oxygenase component beta subunit: Q5W_19730; terephthalate 1,2-dioxygenase reductase component: Q5W_19720.
Step 2: (3S,4R)-3,4-Dihydroxycyclohexa-1,5-diene-1,4-dicarboxylate => 3,4-Dihydroxybenzoate. (3S,4R)-3,4-Dihydroxycyclohexa-1,5-diene-1,4-dicarboxylate + NAD+ <=> 3,4-Dihydroxybenzoate + CO2 + NADH + H+ (R01633, EC 1.3.1.53). Catalysed by 1,2-dihydroxy-3,5-cyclohexadiene-1,4-dicarboxylate dehydrogenase: Q5W_19725.

[Further reactions]
  2-Hydroxymuconate <=> gamma-Oxalocrotonate (R03966, EC 5.3.2.6). Catalysed by 4-oxalocrotonate tautomerase: Q5W_23435, Q5W_24395.
  2-Hydroxy-2,4-pentadienoate => 4-Hydroxy-2-oxopentanoate. 2-Hydroxy-2,4-pentadienoate + H2O <=> 4-Hydroxy-2-oxopentanoate (R02601, EC 4.2.1.80). Catalysed by 2-keto-4-pentenoate hydratase: Q5W_03225.
  2-Hydroxy-5-methyl-cis,cis-muconate <=> 2-Oxo-5-methyl-cis-muconate (R05389, EC 5.3.2.6). Catalysed by 4-oxalocrotonate tautomerase: Q5W_23435, Q5W_24395.
  trans-Cinnamate => cis-3-(3-Carboxyethenyl)-3,5-cyclohexadiene-1,2-diol. trans-Cinnamate + Oxygen + NADH + H+ <=> cis-3-(3-Carboxyethenyl)-3,5-cyclohexadiene-1,2-diol + NAD+ (R06783, EC 1.14.12.19). Catalysed by 3-phenylpropionate/trans-cinnamate dioxygenase ferredoxin reductase component: Q5W_00850, Q5W_20035, Q5W_24900.
  trans-3-Hydroxycinnamate => trans-2,3-Dihydroxycinnamate. trans-3-Hydroxycinnamate + Oxygen + NADH + H+ <=> trans-2,3-Dihydroxycinnamate + H2O + NAD+ (R06787, EC 1.14.13.127). Catalysed by 3-(3-hydroxy-phenyl)propionate hydroxylase: Q5W_11565, Q5W_15790.
  p-Tolualdehyde => Toluate. p-Tolualdehyde + NADP+ + H2O <=> Toluate + NADPH + H+ (R05289, EC 1.2.1.28). Catalysed by benzaldehyde dehydrogenase (NAD): Q5W_24285.
  2-Methylbenzaldehyde => o-Toluate. 2-Methylbenzaldehyde + NADP+ + H2O <=> o-Toluate + NADPH + H+ (R05663, EC 1.2.1.28). Catalysed by benzaldehyde dehydrogenase (NAD): Q5W_24285.
  3-Methylbenzaldehyde => m-Methylbenzoate. 3-Methylbenzaldehyde + NADP+ + H2O <=> m-Methylbenzoate + NADPH + H+ (R05664, EC 1.2.1.28). Catalysed by benzaldehyde dehydrogenase (NAD): Q5W_24285.
  Naphthalene => cis-1,2-Dihydronaphthalene-1,2-diol. Naphthalene + Oxygen + NADH + H+ <=> cis-1,2-Dihydronaphthalene-1,2-diol + NAD+ (R02968, EC 1.14.12.12). Catalysed by naphthalene 1,2-dioxygenase ferredoxin component: Q5W_18510.
  2-Oxo-2,3-dihydrofuran-5-acetate => 3-Oxoadipate. 2-Oxo-2,3-dihydrofuran-5-acetate + H2O <=> 3-Oxoadipate (R02991, EC 3.1.1.24). Catalysed by 3-oxoadipate enol-lactonase: Q5W_07060.
  Benzaldehyde => Benzoate. Benzaldehyde + NAD+ + H2O <=> Benzoate + NADH + H+ (R01419, EC 1.2.1.28). Catalysed by benzaldehyde dehydrogenase (NAD): Q5W_24285.
  2-Hydroxycyclohexane-1-carbonyl-CoA => 2-Oxocyclohexane-1-carbonyl-CoA. 2-Hydroxycyclohexane-1-carbonyl-CoA + NAD+ <=> 2-Oxocyclohexane-1-carbonyl-CoA + NADH + H+ (R05582, EC 1.1.1.-). Catalysed by 2-hydroxycyclohexanecarboxyl-CoA dehydrogenase: Q5W_20130.
  2-Oxocyclohexane-1-carbonyl-CoA => Pimeloyl-CoA. 2-Oxocyclohexane-1-carbonyl-CoA + H2O <=> Pimeloyl-CoA (R05592, EC 3.1.2.-). Catalysed by 2-ketocyclohexanecarboxyl-CoA hydrolase: Q5W_13090.
  Phthalate => cis-4,5-Dihydroxycyclohexa-1(6),2-diene-1,2-dicarboxylate. Phthalate + Oxygen + NADH + H+ <=> cis-4,5-Dihydroxycyclohexa-1(6),2-diene-1,2-dicarboxylate + NAD+ (R03630, EC 1.14.12.7). Catalysed by phthalate 4,5-dioxygenase: Q5W_00860, Q5W_13295, Q5W_24655.
  3,4-Dihydroxybenzoate => 3-Carboxy-cis,cis-muconate. 3,4-Dihydroxybenzoate + Oxygen <=> 3-Carboxy-cis,cis-muconate (R01631, EC 1.13.11.3). Catalysed by protocatechuate 3,4-dioxygenase, alpha subunit: pcaG2 (Q5W_25060); protocatechuate 3,4-dioxygenase, beta subunit: Q5W_18560, Q5W_20590, pcaH2 (Q5W_25055).
  3-Carboxy-cis,cis-muconate => 2-Carboxy-2,5-dihydro-5-oxofuran-2-acetate. 2-Carboxy-2,5-dihydro-5-oxofuran-2-acetate <=> 3-Carboxy-cis,cis-muconate (R03307, EC 5.5.1.2). Catalysed by 3-carboxy-cis,cis-muconate cycloisomerase: pcaB2 (Q5W_25065).
  2-Carboxy-2,5-dihydro-5-oxofuran-2-acetate => 2-Oxo-2,3-dihydrofuran-5-acetate. 2-Carboxy-2,5-dihydro-5-oxofuran-2-acetate <=> 2-Oxo-2,3-dihydrofuran-5-acetate + CO2 (R03470, EC 4.1.1.44). Catalysed by 4-carboxymuconolactone decarboxylase: Q5W_06930.
  4-Hydroxybenzoate => 3,4-Dihydroxybenzoate. 4-Hydroxybenzoate + Oxygen + NADPH + H+ <=> 3,4-Dihydroxybenzoate + NADP+ + H2O (R01298, EC 1.14.13.2). Catalysed by p-hydroxybenzoate 3-monooxygenase: Q5W_06755, Q5W_11520.
  3-Hydroxybenzaldehyde => 3-Hydroxybenzoate. 3-Hydroxybenzaldehyde + NAD+ + H2O <=> 3-Hydroxybenzoate + NADH + H+ (R07667, EC 1.2.1.28). Catalysed by benzaldehyde dehydrogenase (NAD): Q5W_24285.
  2-Hydroxy-5-carboxymethylmuconate semialdehyde => 5-Carboxymethyl-2-hydroxymuconate. 2-Hydroxy-5-carboxymethylmuconate semialdehyde + NADP+ + H2O <=> 5-Carboxymethyl-2-hydroxymuconate + NADPH + H+ (R04419, EC 1.1.1.312). Catalysed by 2-hydroxy-4-carboxymuconate semialdehyde hemiacetal dehydrogenase: Q5W_10735.
  epsilon-Caprolactone => 6-Hydroxyhexanoic acid. epsilon-Caprolactone + H2O <=> 6-Hydroxyhexanoic acid (R03751, EC 3.1.1.83). Catalysed by epsilon-lactone hydrolase: Q5W_20125.
  2,4-Dichlorophenoxyacetate => 2,4-Dichlorophenol. 2,4-Dichlorophenoxyacetate + 2-Oxoglutarate + Oxygen <=> 2,4-Dichlorophenol + Glyoxylate + Succinate + CO2 (R05419, EC 1.14.11.-). Catalysed by 2,4-dichlorophenoxyacetate dioxygenase: Q5W_10610.
  2-Chloromaleylacetate => 2-Maleylacetate. 2-Chloromaleylacetate + NADH <=> 2-Maleylacetate + NAD+ + Cl- (R05355, EC 1.3.1.32). Catalysed by maleylacetate reductase: Q5W_08530.
  4-Chlorophenoxyacetate => 4-Chlorophenol. 4-Chlorophenoxyacetate + 2-Oxoglutarate + Oxygen <=> 4-Chlorophenol + Glyoxylate + Succinate + CO2 (R05493, EC 1.14.11.-). Catalysed by 2,4-dichlorophenoxyacetate dioxygenase: Q5W_10610.
  (4R,7R)-4-Isopropenyl-7-methyl-2-oxo-oxepanone => (3R)-6-Hydroxy-3-isopropenyl-heptanoate. (4R,7R)-4-Isopropenyl-7-methyl-2-oxo-oxepanone + H2O <=> (3R)-6-Hydroxy-3-isopropenyl-heptanoate (R06390, EC 3.1.1.83). Catalysed by epsilon-lactone hydrolase: Q5W_20125.
  3-(3-Hydroxyphenyl)propanoic acid => 3-(2,3-Dihydroxyphenyl)propanoate. 3-(3-Hydroxyphenyl)propanoic acid + Oxygen + NADH + H+ <=> 3-(2,3-Dihydroxyphenyl)propanoate + H2O + NAD+ (R06786, EC 1.14.13.127). Catalysed by 3-(3-hydroxy-phenyl)propionate hydroxylase: Q5W_11565, Q5W_15790.
  Phenylpropanoate => cis-3-(Carboxy-ethyl)-3,5-cyclo-hexadiene-1,2-diol. Phenylpropanoate + Oxygen + NADH + H+ <=> cis-3-(Carboxy-ethyl)-3,5-cyclo-hexadiene-1,2-diol + NAD+ (R06782, EC 1.14.12.19). Catalysed by 3-phenylpropionate/trans-cinnamate dioxygenase ferredoxin reductase component: Q5W_00850, Q5W_20035, Q5W_24900.
  1-Methylnaphthalene => cis-1,2-Dihydroxy-1,2-dihydro-8-methylnaphthalene. 1-Methylnaphthalene + Oxygen + NADH + H+ <=> cis-1,2-Dihydroxy-1,2-dihydro-8-methylnaphthalene + NAD+ (R06909, EC 1.14.12.12). Catalysed by naphthalene 1,2-dioxygenase ferredoxin component: Q5W_18510.
  1-Hydroxymethylnaphthalene => 1-Naphthaldehyde. 1-Hydroxymethylnaphthalene + NAD+ <=> 1-Naphthaldehyde + NADH + H+ (R06917, EC 1.1.1.1). Catalysed by S-(hydroxymethyl)glutathione dehydrogenase / alcohol dehydrogenase: Q5W_15050; alcohol dehydrogenase, propanol-preferring: Q5W_01040.
  (2-Naphthyl)methanol => 2-Naphthaldehyde. (2-Naphthyl)methanol + NAD+ <=> 2-Naphthaldehyde + NADH + H+ (R06927, EC 1.1.1.1). Catalysed by S-(hydroxymethyl)glutathione dehydrogenase / alcohol dehydrogenase: Q5W_15050; alcohol dehydrogenase, propanol-preferring: Q5W_01040.
  Nitrobenzene => Catechol. Nitrobenzene + Oxygen + NADH + H+ <=> Catechol + Nitrite + NAD+ (R07706, EC 1.14.12.23). Catalysed by naphthalene 1,2-dioxygenase ferredoxin component: Q5W_18510.
  2-Bromomaleylacetate => 2-Maleylacetate. 2-Bromomaleylacetate + NADH + H+ <=> 2-Maleylacetate + NAD+ + Bromide (R07781, EC 1.3.1.32). Catalysed by maleylacetate reductase: Q5W_08530.
  2,4-Dinitrotoluene => 4-Methyl-5-nitrocatechol. 2,4-Dinitrotoluene + NADH + Oxygen + H+ <=> 4-Methyl-5-nitrocatechol + NAD+ + Nitrite (R09233, EC 1.14.12.24). Catalysed by naphthalene 1,2-dioxygenase ferredoxin component: Q5W_18510.

Name of this pathway: Degradation of aromatic compounds - Hydrogenophaga sp. PBC
KEGG pathway hyb01220
Class: Pathway map

Microorganisms are known to be capable of degrading diverse chemical substances including man-made chemicals in the environment that are mostly aromatic compounds. This diagram illustrates combination patterns of reaction modules for biodegradation of aromatic compounds, consisting of three main types of ring dihydroxylation modules, followed by meta- or ortho-cleavage modules, together with an optional preprocessing module for converting methyl group to carboxyl group on the aromatic ring.

[Modules complete in this genome]
  Homoprotocatechuate degradation, homoprotocatechuate => 2-oxohept-3-enedioate (M00533)
  Terephthalate degradation, terephthalate => 3,4-dihydroxybenzoate (M00624)
